Cardiolipin Biosynthesis CL(12:0/a-17:0/i-19:0/a-21:0) (SMP0192544)

Organism: Homo sapiens
Category: Metabolite Pathway / Metabolic

Description
Cardiolipin (CL) is an important component of the inner mitochondrial membrane where it constitutes about 20% of the total lipid composition. It is essential for the optimal function of numerous enzymes that are involved in mitochondrial energy metabolism (Wikipedia). Cardiolipin biosynthesis occurs mainly in the mitochondria, but there also exists an alternative synthesis route for CDP-diacylglycerol that takes place in the endoplasmic reticulum. This second route may supplement this pathway. All membrane-localized enzymes are coloured dark green in the image. First, dihydroxyacetone phosphate (or glycerone phosphate) from glycolysis is used by the cytosolic enzyme glycerol-3-phosphate dehydrogenase [NAD(+)] to synthesize sn-glycerol 3-phosphate. Second, the mitochondrial outer membrane enzyme glycerol-3-phosphate acyltransferase esterifies an acyl-group to the sn-1 position of sn-glycerol 3-phosphate to form 1-acyl-sn-glycerol 3-phosphate (lysophosphatidic acid or LPA). Third, the enzyme 1-acyl-sn-glycerol-3-phosphate acyltransferase converts LPA into phosphatidic acid (PA or 1,2-diacyl-sn-glycerol 3-phosphate) by esterifying an acyl-group to the sn-2 position of the glycerol backbone. PA is then transferred to the inner mitochondrial membrane to continue cardiolipin synthesis. Fourth, magnesium-dependent phosphatidate cytidylyltransferase catalyzes the conversion of PA into CDP-diacylglycerol. Fifth, CDP-diacylglycerol--glycerol-3-phosphate 3-phosphatidyltransferase synthesizes phosphatidylglycerophosphate (PGP). Sixth, phosphatidylglycerophosphatase and protein-tyrosine phosphatase dephosphorylates PGP to form phosphatidylglycerol (PG). Last, cardiolipin synthase catalyzes the synthesis of cardiolipin by transferring a phosphatidyl group from a second CDP-diacylglycerol to PG. It requires a divalent metal cation cofactor.

Proteins
Glycerol-3-phosphate dehydrogenase [NAD(+)], cytoplasmic (GPD1, P21695); 1-Acyl-sn-glycerol-3-phosphate acyltransferase epsilon (AGPAT5, Q9NUQ2); Phosphatidate cytidylyltransferase 2 (CDS2, O95674); CDP-diacylglycerol--glycerol-3-phosphate 3-phosphatidyltransferase, mitochondrial (PGS1, Q32NB8); Phosphatidylglycerophosphatase and protein-tyrosine phosphatase 1 (PTPMT1, Q8WUK0); Cardiolipin synthase (CRLS1, Q9UJA2); Glycerol-3-phosphate acyltransferase

Genes in the diagram
GPAM

Metabolites
Anteisoheptadecanoyl-CoA; CDP-DG(i-19:0/a-21:0); Coenzyme A; Cytidine monophosphate; Cytidine triphosphate; Dihydroxyacetone phosphate; Glycerol 3-phosphate; Hydrogen Ion; Lauroyl-CoA; LysoPA(12:0/0:0); NAD; NADH; PG(16:0/16:0); Phosphate; Pyrophosphate; Water

Reactions among these elements
1. Dihydroxyacetone phosphate + NADH => Glycerol 3-phosphate + NAD; catalysed by Glycerol-3-phosphate dehydrogenase [NAD(+)], cytoplasmic (GPD1)
2. Lauroyl-CoA + Glycerol 3-phosphate => Coenzyme A + LysoPA(12:0/0:0); catalysed by Glycerol-3-phosphate acyltransferase (GPAM), glycerol-3-phosphate acyltransferase

References
PMID 16678169, PMID 21173190, PMID 22409430, PMID 16460752, PMID 24549054, PMID 7772607, PMID 14702039, PMID 17974005